Aminobenzoate degradation in Weeksella virosa (strain ATCC 43766 / DSM 16922 / JCM 21250 / NBRC 16016 / NCTC 11634 / CL345/78)
Subsystem of Path2Models BMID000000140439, a genome-scale metabolic model of Weeksella virosa (strain ATCC 43766 / DSM 16922 / JCM 21250 / NBRC 16016 / NCTC 11634 / CL345/78). It holds 1 reaction and 2 genes.
The model assigns no subsystems; reactions are grouped by the KEGG pathway of their KEGG reaction, so a group may be only a fragment of its pathway. Arrows are two-way because the pipeline did not curate directions.

1. (S)-3-Hydroxybutanoyl-CoA hydro-lyase (MNXR1863_i), EC 4.2.1.-, 4.2.1.116, 4.2.1.17, 4.2.1.55
   H2O + crotonoyl-CoA(4-) <-> (S)-3-hydroxybutanoyl-CoA(4-)  (intracellular)
   Genes: Weevi_0926 or MetaCyc_GHXX_958_MONOMER